Model Exported from COBRA Toolbox (hongzhonglu/yeast_GEM_multi_omics_analysis): Transport [c, p]
Organism: Saccharomyces cerevisiae S288C
31 reactions and 3 genes.

1. octadecanoate (n-C18:0) transport (r_1236)
   stearate (s_1449) <-> stearate (s_1451)  (cytoplasm)
   Genes: PXA2 [YKL188C] and PXA1 [YPL147W]

2. 4-hydroxy-2-oxoglutarate transport (r_1610)
   4-hydroxy-2-oxoglutarate (s_0282) <-> 4-hydroxy-2-oxoglutarate (s_0284)  (cytoplasm)

3. acetylcarnitine transport (r_1638)
   O-acetylcarnitine (s_1237) -> O-acetylcarnitine (s_1235)  (cytoplasm)

4. AKG transporter, peroxisome (r_1647)
   2-oxoglutarate (s_0180) <-> 2-oxoglutarate (s_0184)  (cytoplasm)

5. aspartate-glutamate transporter (r_1659)
   L-aspartate (s_0973) + L-glutamate (s_0995) <-> L-aspartate (s_0976) + L-glutamate (s_0991)  (cytoplasm)

6. carnitine transport (r_1673)
   (R)-carnitine (s_0021) -> (R)-carnitine (s_0024)  (cytoplasm)

7. carnitine-acetylcarnitine carrier (r_1674)
   (R)-carnitine (s_0021) + O-acetylcarnitine (s_1237) -> (R)-carnitine (s_0024) + O-acetylcarnitine (s_1235)  (cytoplasm)

8. CO2 transport (r_1695)
   CO2 (s_0456) <-> CO2 (s_0462)  (cytoplasm)

9. coenzyme A transport (r_1700)
   CoA (s_0534) <-> CoA (s_0529)  (cytoplasm)

10. diphosphate transport (r_1747)
   diphosphate (s_0633) <-> diphosphate (s_0638)  (cytoplasm)

11. fatty acid transport (r_1770)
   decanoate (s_0595) <-> decanoate (s_0600)  (cytoplasm)
   Genes: FAT1 [YBR041W]

12. fatty acid transport (r_1774)
   palmitate (s_1286) <-> palmitate (s_1291)  (cytoplasm)
   Genes: PXA2 [YKL188C] and PXA1 [YPL147W]

13. fatty acid transport (r_1775)
   palmitoleate (s_1293) <-> palmitoleate (s_1298)  (cytoplasm)
   Genes: FAT1 [YBR041W]

14. fatty acid transport (r_1776)
   octanoate (s_1248) <-> octanoate (s_1253)  (cytoplasm)

15. glyoxylate transport (r_1817)
   glyoxylate (s_0779) <-> glyoxylate (s_0781)  (cytoplasm)

16. H+ diffusion (r_1830)
   H+ (s_0794) <-> H+ (s_0801)  (cytoplasm)

17. L-erythro-4-hydroxyglutamate transport (r_1885)
   erythro-4-hydroxy-L-glutamic acid (s_0677) <-> erythro-4-hydroxy-L-glutamic acid (s_0679)  (cytoplasm)

18. NMN transport (r_1971)
   NMN (s_1224) <-> NMN (s_1228)  (cytoplasm)

19. O2 transport (r_1980)
   oxygen (s_1275) <-> oxygen (s_1279)  (cytoplasm)

20. oxidized thioredoxin transport (r_1991)
   TRX1 disulphide (s_1620) <-> TRX1 disulphide (s_1623)  (cytoplasm)

21. reduced thioredoxin transport (r_2037)
   TRX1 (s_1616) <-> TRX1 (s_1619)  (cytoplasm)

22. tyrosine transport (r_2087)
   L-tyrosine (s_1051) <-> L-tyrosine (s_1054)  (cytoplasm)

23. water diffusion (r_2098)
   H2O (s_0803) <-> H2O (s_0809)  (cytoplasm)

24. fatty acyl-CoA transport via ABC system (C26:0) (r_2228)
   ATP + H2O + hexacosanoyl-CoA -> ADP + H+ + hexacosanoyl-CoA + phosphate  (cytoplasm)
   Genes: PXA2 [YKL188C] and PXA1 [YPL147W]

25. butyrate (n-C4:0) transport, cytoplasm-peroxisome (r_2229)
   butyrate (s_2828) <-> butyrate (s_2882)  (cytoplasm)

26. hexanoate (n-C6:0) transport, cytoplasm-peroxisome (r_2230)
   hexanoate (s_2829) <-> hexanoate (s_2883)  (cytoplasm)

27. 3-(4-hydroxyphenyl)pyruvate transport (r_4601)
   3-(4-hydroxyphenyl)pyruvate (s_0204) + H+ (s_0794) <-> 3-(4-hydroxyphenyl)pyruvate (s_0206) + H+ (s_0801)  (cytoplasm)

28. propionate transport, cytosol (r_4686)
   propionate (s_4251) <-> propionate (s_4250)  (cytoplasm)
   Note: added for FA ester pathways (PR #190)

29. citrate/isocitrate antiport (r_1688)
   citrate (s_0522) + isocitrate (s_0942) <-> citrate (s_0525) + isocitrate (s_0940)  (cytoplasm)

30. citrate/malate antiport (r_1689)
   (S)-malate (s_0066) + citrate (s_0525) <-> (S)-malate (s_0069) + citrate (s_0522)  (cytoplasm)

31. malate/oxaloacetate shuttle (r_1930)
   (S)-malate (s_0069) + oxaloacetate (s_1271) <-> (S)-malate (s_0066) + oxaloacetate (s_1274)  (cytoplasm)

Genes: PXA2, PXA1, FAT1